guanine and guanosine salvage in an organism or community that the file does not name
Subsystem of filtered-Reactions.tbl (DriesClose/Validation-PaRMMoSaHN), a genome-scale metabolic model of an organism or community that the file does not name. It holds 11 reactions and 1 gene.

- Phosphate + Adenosine <-> Adenine + Ribose 1-phosphate in the cytosol. Adenosine:phosphate alpha-D-ribosyltransferase (EC 2.4.2.1), encoded by OCPOBL_15865.
- Phosphate + Deoxyadenosine <-> Adenine + deoxyribose-1-phosphate in the cytosol. Deoxyadenosine:orthophosphate ribosyltransferase (EC 2.4.2.1), encoded by OCPOBL_15865.
- Phosphate + Deoxyguanosine <-> Guanine + deoxyribose-1-phosphate in the cytosol. Deoxyguanosine:orthophosphate ribosyltransferase (EC 2.4.2.1), encoded by OCPOBL_15865.
- Phosphate + Guanosine <-> Ribose 1-phosphate + Guanine in the cytosol. guanosine:phosphate alpha-D-ribosyltransferase (EC 2.4.2.1), encoded by OCPOBL_15865.
- Phosphate + Inosine <-> Ribose 1-phosphate + HYXN in the cytosol. inosine:phosphate alpha-D-ribosyltransferase (EC 2.4.2.1), encoded by OCPOBL_15865.
- Phosphate + Deoxyinosine <-> HYXN + deoxyribose-1-phosphate in the cytosol. Deoxyinosine:orthophosphate ribosyltransferase (EC 2.4.2.1), encoded by OCPOBL_15865.
- Phosphate + Deoxyuridine <-> Uracil + deoxyribose-1-phosphate in the cytosol. deoxyuridine:orthophosphate 2-deoxy-D-ribosyltransferase (EC 2.4.2.1), encoded by OCPOBL_15865.
- Phosphate + Nebularine <-> Ribose 1-phosphate + Purine in the cytosol. purine-nucleoside:phosphate ribosyltransferase (EC 2.4.2.1), encoded by OCPOBL_15865.
- Phosphate + N-Ribosylnicotinamide -> H+ + Ribose 1-phosphate + Nicotinamide in the cytosol. N-Ribosylnicotinamide:orthophosphate ribosyltransferase (EC 2.4.2.1), encoded by OCPOBL_15865.
- Phosphate + Nicotinate D-ribonucleoside -> H+ + Ribose 1-phosphate + Niacin in the cytosol. Nicotinate D-ribonucleoside:orthophosphate ribosyltransferase (EC 2.4.2.1), encoded by OCPOBL_15865.
- Phosphate + Xanthosine -> Ribose 1-phosphate + XAN in the cytosol. Xanthosine:orthophosphate ribosyltransferase (EC 2.4.2.1), encoded by OCPOBL_15865.